De Novo Triacylglycerol Biosynthesis TG(22:0/15:0/24:0) (SMP0019501, PW020376)

Organism: Homo sapiens
Category: Metabolic

Summary:
A triglyceride (TG, triacylglycerol, TAG, or triacylglyceride) is an ester derived from glycerol and three fatty acids. Triglycerides are the main constituents of body fat in humans and other animals, as well as vegetable fat. They are also present in the blood to enable the bidirectional transference of adipose fat and blood glucose from the liver, and are a major component of human skin oils. (Wikipedia) De novo biosynthesis of triglycerides is also known as the phosphatidic acid pathway, and it is mainly associated with the liver and adipose tissue. All membrane-localized enzymes are coloured dark green in the image. First, dihydroxyacetone phosphate (or glycerone phosphate) from glycolysis is used by the cytosolic enzyme glycerol-3-phosphate dehydrogenase [NAD(+)] to synthesize sn-glycerol 3-phosphate. Second, the mitochondrial outer membrane enzyme glycerol-3-phosphate acyltransferase esterifies an acyl-group to the sn-1 position of sn-glycerol 3-phosphate to form 1-acyl-sn-glycerol 3-phosphate (lysophosphatidic acid or LPA). The next three steps are localized to the endoplasmic reticulum membrane. The enzyme 1-acyl-sn-glycerol-3-phosphate acyltransferase converts LPA into phosphatidic acid (1,2-diacyl-sn-glycerol 3-phosphate) by esterifying an acyl-group to the sn-2 position of the glycerol backbone. Next, magnesium-dependent phosphatidate phosphatase catalyzes the conversion of phosphatidic acid into diacylglycerol. Last, the enzyme diacylglycerol O-acyltransferase synthesizes triacylglycerol from diacylglycerol and a fatty acyl-CoA.

Proteins:
Glycerol-3-phosphate acyltransferase 1, mitochondrial (GPAM, Q9HCL2); Glycerol-3-phosphate dehydrogenase [NAD(+)], cytoplasmic (GPD1, P21695); 1-acyl-sn-glycerol-3-phosphate acyltransferase alpha (AGPAT1, Q99943); Diacylglycerol O-acyltransferase 1 (DGAT1, O75907); Phosphatidate phosphatase LPIN1 (LPIN1, Q14693)

Metabolites:
Coenzyme A; DG(22:0/15:0/0:0); Dihydroxyacetone phosphate; Docosanoyl-CoA; Glycerol 3-phosphate; Hydrogen Ion; LPA(22:0/0:0); NAD; NADH; PA(22:0/15:0); Pentadecanoyl-CoA; Phosphate; TG(22:0/15:0/24:0); Tetracosanoyl-CoA; Water

Reactions:
1. NADH + Dihydroxyacetone phosphate + Hydrogen Ion => NAD + Glycerol 3-phosphate; catalyst: Glycerol-3-phosphate dehydrogenase [NAD(+)], cytoplasmic (GPD1)
2. Docosanoyl-CoA + Glycerol 3-phosphate => Coenzyme A + LPA(22:0/0:0); catalyst: Glycerol-3-phosphate acyltransferase 1, mitochondrial (GPAM)
3. Pentadecanoyl-CoA + LPA(22:0/0:0) => Coenzyme A + PA(22:0/15:0); catalyst: 1-acyl-sn-glycerol-3-phosphate acyltransferase alpha (AGPAT1)
4. Water + PA(22:0/15:0) => DG(22:0/15:0/0:0) + Phosphate; catalyst: Phosphatidate phosphatase LPIN1 (LPIN1)
5. DG(22:0/15:0/0:0) + Tetracosanoyl-CoA => Coenzyme A + TG(22:0/15:0/24:0); catalyst: Diacylglycerol O-acyltransferase 1 (DGAT1)

Linked pathways:
Glycolysis via Dihydroxyacetone phosphate

References:
PMID 18238778, PMID 21873652, PMID 16214399, PMID 8944226, PMID 24549054, PMID 7772607, PMID 14702039, PMID 17974005